Aminobenzoate degradation in Staphylococcus aureus PPUKM 377 2009
Subsystem of AGORA2 Staphylococcus aureus PPUKM 377 2009, a genome-scale metabolic model of Staphylococcus aureus PPUKM 377 2009, version 2.01. It holds 4 reactions and 2 genes.

1. 4-hydroxy-benzyl-alcohol dehydrogenase (4HBADH)
   4-Hydroxy-benzyl alcohol + NAD+ ⇌ 4-Hydroxybenzaldehyde (iJN746) + H+ + NADH  (cytosol)
   MetaNetX MNXR80803

2. 4 Hydroxybenzaldehyde NADP oxidoreductase (4HBALDDH)
   4-Hydroxybenzaldehyde (iJN746) + H2O + NADP+ → 4-hydroxybenzoate + 2 H+ + NADPH  (cytosol)
   MetaNetX MNXR10055

3. 4-Nitrophenyl phosphate phosphohydrolase (4NTPPH2), EC 3.1.3.1, 3.1.3.2, 3.1.3.41
   4-nitrophenyl phosphate(2-) + H2O → H+ + phosphate + 4-Hydroxynitrobenzene, p-Nitrophenol  (cytosol)
   Genes: C768_RS0112425
   MetaNetX MNXR6332

4. Acylamide aminohydrolase (BZAMAH), EC 3.5.1.4
   Benzamide + H2O → benzoate + Ammonium  (cytosol)
   Genes: C768_RS0109480
   MetaNetX MNXR93869

Genes: C768_RS0112425, C768_RS0109480